# Cardiolipin Biosynthesis CL(16:0/16:0/18:1(9Z)/14:0) (SMP0280312)

Organism: Mus musculus
Category: Metabolite Pathway / Metabolic

## Description
Cardiolipin (CL) is an important component of the inner mitochondrial membrane where it constitutes about 20% of the total lipid composition. It is essential for the optimal function of numerous enzymes that are involved in mitochondrial energy metabolism (Wikipedia). Cardiolipin biosynthesis occurs mainly in the mitochondria, but there also exists an alternative synthesis route for CDP-diacylglycerol that takes place in the endoplasmic reticulum. This second route may supplement this pathway. All membrane-localized enzymes are coloured dark green in the image. First, dihydroxyacetone phosphate (or glycerone phosphate) from glycolysis is used by the cytosolic enzyme glycerol-3-phosphate dehydrogenase [NAD(+)] to synthesize sn-glycerol 3-phosphate. Second, the mitochondrial outer membrane enzyme glycerol-3-phosphate acyltransferase esterifies an acyl-group to the sn-1 position of sn-glycerol 3-phosphate to form 1-acyl-sn-glycerol 3-phosphate (lysophosphatidic acid or LPA). Third, the enzyme 1-acyl-sn-glycerol-3-phosphate acyltransferase converts LPA into phosphatidic acid (PA or 1,2-diacyl-sn-glycerol 3-phosphate) by esterifying an acyl-group to the sn-2 position of the glycerol backbone. PA is then transferred to the inner mitochondrial membrane to continue cardiolipin synthesis. Fourth, magnesium-dependent phosphatidate cytidylyltransferase catalyzes the conversion of PA into CDP-diacylglycerol. Fifth, CDP-diacylglycerol--glycerol-3-phosphate 3-phosphatidyltransferase synthesizes phosphatidylglycerophosphate (PGP). Sixth, phosphatidylglycerophosphatase and protein-tyrosine phosphatase dephosphorylates PGP to form phosphatidylglycerol (PG). Last, cardiolipin synthase catalyzes the synthesis of cardiolipin by transferring a phosphatidyl group from a second CDP-diacylglycerol to PG. It requires a divalent metal cation cofactor.

## Proteins
Glycerol-3-phosphate dehydrogenase [NAD(+)], cytoplasmic (Gpd1, P13707); Glycerol-3-phosphate dehydrogenase [NAD(+)], cytoplasmic (Gpd1, Q5DTS5); 1-Acyl-sn-glycerol-3-phosphate acyltransferase epsilon (Agpat5, Q9D1E8); 1-acyl-sn-glycerol-3-phosphate acyltransferase epsilon (Agpat5, Q8CGN6); Phosphatidate cytidylyltransferase 2 (Cds2, Q99L43); Phosphatidate cytidylyltransferase 2 (Cds2, Q6NSU1); CDP-diacylglycerol--glycerol-3-phosphate 3-phosphatidyltransferase, mitochondrial (Pgs1, Q8BHF7); CDP-diacylglycerol--glycerol-3-phosphate 3-phosphatidyltransferase, mitochondrial (Pgs1, Q8R4R7); Phosphatidylglycerophosphatase and protein-tyrosine phosphatase 1 (Ptpmt1, Q66GT5); Phosphatidylglycerophosphatase and protein-tyrosine phosphatase 1 (Ptpmt1, Q9D622); Glycerol-3-phosphate acyltransferase; Cardiolipin synthase

## Genes in the diagram
Gpam, Crls1

## Metabolites
CDP-DG(16:0/16:0); CDP-DG(18:1(9Z)/14:0); CL(16:0/16:0/18:1(9Z)/14:0); Coenzyme A; Cytidine monophosphate; Cytidine triphosphate; Dihydroxyacetone phosphate; Glycerol 3-phosphate; Hydrogen Ion; LysoPA(16:0/0:0); NAD; NADH; PA(16:0/16:0); PG(16:0/16:0); PGP(16:0/16:0); Phosphate; Pyrophosphate; Water

## Reactions among these elements
1. Dihydroxyacetone phosphate + NADH => Glycerol 3-phosphate + NAD; enzyme: Glycerol-3-phosphate dehydrogenase [NAD(+)], cytoplasmic (Gpd1)
2. LysoPA(16:0/0:0) => PA(16:0/16:0); enzyme: Phosphatidate cytidylyltransferase 2
3. Cytidine triphosphate + PA(16:0/16:0) => Pyrophosphate + CDP-DG(16:0/16:0); enzyme: Phosphatidate cytidylyltransferase 2 (Cds2)
4. CDP-DG(16:0/16:0) => PGP(16:0/16:0); enzyme: CDP-diacylglycerol--glycerol-3-phosphate 3-phosphatidyltransferase, mitochondrial (Pgs1)
5. PGP(16:0/16:0) => PG(16:0/16:0); enzyme: Phosphatidylglycerophosphatase and protein-tyrosine phosphatase 1 (Ptpmt1)
6. PGP(16:0/16:0) + Water => PG(16:0/16:0) + Phosphate; enzyme: Phosphatidylglycerophosphatase and protein-tyrosine phosphatase 1 (Ptpmt1)
7. CDP-DG(16:0/16:0) + Glycerol 3-phosphate => PGP(16:0/16:0) + Cytidine monophosphate; enzyme: CDP-diacylglycerol--glycerol-3-phosphate 3-phosphatidyltransferase, mitochondrial (Pgs1)

## References
PMID 3027100, PMID 3755721, PMID 3015943, PMID 1721057, PMID 16682971, PMID 16141072